Lactobacillus fabifermentans T30PCM01 (Tjmoutinho/Lactobacillus): Pentose phosphate pathway
Organism: Lactiplantibacillus fabifermentans T30PCM01
15 reactions and 22 genes.
The model file names no subsystems; reactions are grouped by the subsystem or pathway that their identifiers have in BiGG, VMH, KEGG or MetaCyc, so a group may be only a fragment of its pathway.

1. ATP:D-ribose 5-phosphotransferase, EC 2.7.1.15
   ATP + D-Ribose <=> ADP + H+ + ribose-5-phosphate  (cytosol)
   Genes: 1400520_._3_._peg_._1979 or 1400520_._3_._peg_._3205 or 1400520_._3_._peg_._938

2. ATP:D-ribose-5-phosphate diphosphotransferase, EC 2.7.6.1
   ATP + ribose-5-phosphate <=> AMP + H+ + PRPP  (cytosol)
   Genes: 1400520_._3_._peg_._1900 or 1400520_._3_._peg_._442

3. Sedoheptulose-7-phosphate:D-glyceraldehyde-3-phosphate glycolaldehyde transferase, EC 2.2.1.1
   Glyceraldehyde3-phosphate + Sedoheptulose7-phosphate <=> ribose-5-phosphate + D-Xylulose5-phosphate  (cytosol)
   Genes: 1400520_._3_._peg_._2989 or 1400520_._3_._peg_._2990

4. D-Ribose 1,5-phosphomutase, EC 5.4.2.2, 5.4.2.7
   Ribose 1-phosphate <=> ribose-5-phosphate  (cytosol)
   Genes: 1400520_._3_._peg_._224 or 1400520_._3_._peg_._25

5. D-Ribulose-5-phosphate 3-epimerase, EC 5.1.3.1
   D-Ribulose5-phosphate <=> D-Xylulose5-phosphate  (cytosol)
   Genes: 1400520_._3_._peg_._1381 or 1400520_._3_._peg_._1027

6. D-Xylulose 5-phosphate D-glyceraldehyde-3-phosphate-lyase (adding phosphate; acetyl-phosphate-forming), EC 4.1.2.22, 4.1.2.9
   Phosphate + D-Xylulose5-phosphate => H2O + Glyceraldehyde3-phosphate + Acetylphosphate  (cytosol)
   Genes: 1400520_._3_._peg_._2299

7. 2-dehydro-3-deoxy-D-gluconate-6-phosphate D-glyceraldehyde-3-phosphate-lyase, EC 4.1.2.-, 4.1.2.14
   2-Keto-3-deoxy-6-phosphogluconate <=> Pyruvate + Glyceraldehyde3-phosphate  (cytosol)
   Genes: 1400520_._3_._peg_._3193 and 1400520_._3_._peg_._3193

8. 2-deoxy-D-ribose-5-phosphate acetaldehyde-lyase (D-glyceraldehyde-3-phosphate-forming), EC 4.1.2.4
   deoxyribose-5-phosphate <=> Acetaldehyde + Glyceraldehyde3-phosphate  (cytosol)
   Genes: 1400520_._3_._peg_._840

9. ATP:2-dehydro-3-deoxy-D-gluconate 6-phosphotransferase, EC 2.7.1.178, 2.7.1.45
   ATP + 2-keto-3-deoxygluconate <=> ADP + H+ + 2-Keto-3-deoxy-6-phosphogluconate  (cytosol)
   Genes: 1400520_._3_._peg_._98

10. ATP:(R)-glycerate 2-phosphotransferase, EC 2.7.1.-, 2.7.1.165, 2.7.1.31
   ATP + Glycerate <=> ADP + H+ + 2-Phospho-D-glycerate  (cytosol)
   Genes: 1400520_._3_._peg_._737

11. Deoxyribokinase, EC 2.7.1.15
   ADP + H+ + deoxyribose-5-phosphate <=> ATP + Thyminose  (cytosol)
   Genes: 1400520_._3_._peg_._1979 or 1400520_._3_._peg_._3205 or 1400520_._3_._peg_._938

12. ATP:D-Gluconate 6-phosphotransferase, EC 2.7.1.12
   ATP + GLCN <=> ADP + H+ + 6-Phospho-D-gluconate  (cytosol)
   Genes: (1400520_._3_._peg_._1577 or 1400520_._3_._peg_._2227) or (1400520_._3_._peg_._1577 or 1400520_._3_._peg_._2227)

13. 6-Phospho-D-gluconate:NADP+ 2-oxidoreductase (decarboxylating), EC 1.1.1.351, 1.1.1.44
   NADP + 6-Phospho-D-gluconate => NADPH + CO2 + D-Ribulose5-phosphate  (cytosol)
   Genes: 1400520_._3_._peg_._1304 or 1400520_._3_._peg_._2226

14. beta-D-Glucose-6-phosphate:NADP+ 1-oxoreductase, EC 1.1.1.49
   NADP + beta-D-Glucose 6-phosphate <=> NADPH + H+ + 6-phospho-D-glucono-1-5-lactone  (cytosol)
   Genes: 1400520_._3_._peg_._2316

15. 6-Phospho-D-glucono-1,5-lactone lactonohydrolase, EC 3.1.1.31
   H2O + 6-phospho-D-glucono-1-5-lactone => H+ + 6-Phospho-D-gluconate  (cytosol)
   Genes: 1400520_._3_._peg_._1945

Genes: 1400520_._3_._peg_._3193, 1400520_._3_._peg_._1979, 1400520_._3_._peg_._3205, 1400520_._3_._peg_._938, 1400520_._3_._peg_._98, 1400520_._3_._peg_._1381, 1400520_._3_._peg_._1027, 1400520_._3_._peg_._737, 1400520_._3_._peg_._1945, 1400520_._3_._peg_._840, 1400520_._3_._peg_._1900, 1400520_._3_._peg_._442, 1400520_._3_._peg_._1304, 1400520_._3_._peg_._2226, 1400520_._3_._peg_._2299, 1400520_._3_._peg_._2989, 1400520_._3_._peg_._2990, 1400520_._3_._peg_._1577, 1400520_._3_._peg_._2227, 1400520_._3_._peg_._2316, 1400520_._3_._peg_._224, 1400520_._3_._peg_._25